One subsystem of Path2Models BMID000000141422, a genome-scale metabolic model of Acidovorax ebreus (strain TPSY): 1 reaction and 1 gene.
The model assigns no subsystems; reactions are grouped by the KEGG pathway of their KEGG reaction, so a group may be only a fragment of its pathway. Arrows are two-way because the pipeline did not curate directions.

- pyruvate + salicylate <=> isochorismate(2-) in the intracellular. isochorismate pyruvate-lyase (salicylate-forming) (EC 4.2.99.21), encoded by Dtpsy_0357.

Subsystem: Biosynthesis of siderophore group nonribosomal peptides